Cell Envelope Biosynthesis in an organism or community that the file does not name
Subsystem of AalgeraePRA339 (maureencarey/paradigm), a genome-scale metabolic model of an organism or community that the file does not name. It holds 14 reactions and 6 genes.
The model file names no subsystems; reactions are grouped by the subsystem or pathway that their identifiers have in BiGG, VMH, KEGG or MetaCyc, so a group may be only a fragment of its pathway.

reaction | equation | compartment | EC | gene rule | PMID
Acyl-[acyl-carrier-protein] synthetase  (n-C18:1) | Acyl carrier protein + ATP + Octadecenoate (n-C18:1) -> AMP + Cis-octadec-11-enoyl-[acyl-carrier protein] (n-C18:1) + Diphosphate | cytosol | - | H312_00407-t26_1-p1 | -
Acyl-[acyl-carrier-protein] synthetase  (n-C18:0) | Acyl carrier protein + ATP + Octadecanoate (n-C18:0) -> AMP + Octadecanoyl-ACP (n-C18:0ACP) + Diphosphate | cytosol | 6.2.1.20 | H312_00407-t26_1-p1 | -
Acyl-[acyl-carrier-protein] synthetase  (n-C8:0) | Acyl carrier protein + ATP + Octanoate (n-C8:0) -> AMP + Octanoyl-ACP (n-C8:0ACP) + Diphosphate | cytosol | 6.2.1. | H312_00407-t26_1-p1 | -
Mannose-1-phosphate guanylyltransferase (GDP) | GDP + H+ + D-Mannose 1-phosphate -> GDP-D-mannose + Phosphate | cytosol | 2.7.7.22 | H312_01667-t26_1-p1 | -
Acyl-[acyl-carrier-protein] synthetase (n-C14:0) | Acyl carrier protein + ATP + Tetradecanoate (n-C14:0) -> AMP + Myristoyl-ACP (n-C14:0ACP) + Diphosphate | cytosol | 6.2.1.20 | H312_00407-t26_1-p1 | -
Acyl-[acyl-carrier-protein] synthetase  (n-C16:0) | Acyl carrier protein + ATP + Hexadecanoate (n-C16:0) -> AMP + Palmitoyl-ACP (n-C16:0ACP) + Diphosphate | cytosol | 6.2.1.20 | H312_00407-t26_1-p1 | -
Acyl-[acyl-carrier-protein] synthetase  (n-C16:1) | Acyl carrier protein + ATP + Hexadecenoate (n-C16:1) -> AMP + Cis-hexadec-9-enoyl-[acyl-carrier protein] (n-C16:1) + Diphosphate | cytosol | - | H312_00407-t26_1-p1 | -
Acyl-[acyl-carrier-protein] synthetase  (n-C12:0) | Acyl carrier protein + ATP + Dodecanoate (n-C12:0) -> AMP + Dodecanoyl-ACP (n-C12:0ACP) + Diphosphate | cytosol | 6.2.1. | H312_00407-t26_1-p1 | -
UTP-glucose-1-phosphate uridylyltransferase (irreversible) | D-Glucose 1-phosphate + H+ + UTP -> Diphosphate + UDPglucose | cytosol | 2.7.7.64, 2.7.7.9 | H312_00480-t26_1-p1 or H312_01667-t26_1-p1 | -
Phosphoglucosamine mutase | D-Glucosamine 1-phosphate -> D-Glucosamine 6-phosphate | cytosol | 5.4.2.10 | H312_00607-t26_1-p1 | -
UDP-N-acetylglucosamine diphosphorylase | N-Acetyl-D-glucosamine 1-phosphate + H+ + UTP -> Diphosphate + UDP-N-acetyl-D-glucosamine | cytosol | 2.7.7.23 | H312_01935-t26_1-p1 | -
Acyl-[acyl-carrier-protein] synthetase  (n-C14:1) | Acyl carrier protein + ATP + Tetradecenoate (n-C14:1) -> AMP + Diphosphate + Cis-tetradec-7-enoyl-[acyl-carrier protein] (n-C14:1) | cytosol | 6.2.1.20 | H312_00407-t26_1-p1 | -
Acyl-[acyl-carrier-protein] synthetase  (n-C10:0) | Acyl carrier protein + ATP + Decanoate (n-C10:0) -> AMP + Decanoyl-ACP (n-C10:0ACP) + Diphosphate | cytosol | 6.2.1.20 | H312_00407-t26_1-p1 | -
Glutamine-fructose-6-phosphate transaminase | D-Fructose 6-phosphate + L-Glutamine -> D-Glucosamine 6-phosphate + L-Glutamate | cytosol | 2.6.1.16 | H312_02612-t26_1-p1 | -

Genes: H312_00407-t26_1-p1, H312_01667-t26_1-p1, H312_00480-t26_1-p1, H312_00607-t26_1-p1, H312_01935-t26_1-p1, H312_02612-t26_1-p1